SRR9220115.asm1 (Gibbons-Lab/2021_microbiome_course_data): Anaplerotic Reactions
Organism: an organism or community that the file does not name
8 reactions and 11 genes.
The model file names no subsystems; reactions are grouped by the subsystem or pathway that their identifiers have in BiGG, VMH, KEGG or MetaCyc, so a group may be only a fragment of its pathway.

reaction | equation | compartment | EC | gene rule | PMID
Isocitrate lyase | Isocitrate → Glyoxylate + Succinate | cytosol | 4.1.3.1 | k141_19_13 | -
Malate synthase | Acetyl-CoA + Glyoxylate + H2O → CoA + H+ + L-Malate | cytosol | 2.3.3.9 | k141_19_14 or k141_60_41 | -
Malic enzyme (NAD) | L-Malate + NAD+ → CO2 + NADH + Pyruvate | cytosol | 1.1.1.38, 1.1.1.39 | k141_113_11 or k141_96_4 | -
Malic enzyme (NADP) | L-Malate + NADP+ → CO2 + NADPH + Pyruvate | cytosol | 1.1.1.40 | k141_113_11 or k141_96_4 | -
Inorganic diphosphatase | H2O + Diphosphate → H+ + 2 Phosphate | cytosol | 3.6.1.1 | k141_213_25 or k141_261_95 or k141_34_90 or k141_96_45 | -
Inorganic triphosphatase | H2O + Inorganic triphosphate → H+ + Phosphate + Diphosphate | cytosol | 3.6.1.25 | k141_34_90 or k141_96_45 | -
Phosphoenolpyruvate carboxylase | CO2 + H2O + Phosphoenolpyruvate → H+ + Oxaloacetate + Phosphate | cytosol | 4.1.1.31 | k141_101_61 | -
Phosphoenolpyruvate carboxykinase | ATP + Oxaloacetate → ADP + CO2 + Phosphoenolpyruvate | cytosol | 4.1.1.49 | k141_150_60 | -